Glutamate metabolism in an organism or community that the file does not name
Subsystem of SRR9274824.asm1 (Gibbons-Lab/2021_microbiome_course_data), a genome-scale metabolic model of an organism or community that the file does not name. It holds 7 reactions and 12 genes.
The model file names no subsystems; reactions are grouped by the subsystem or pathway that their identifiers have in BiGG, VMH, KEGG or MetaCyc, so a group may be only a fragment of its pathway.

1. UDP N acetylglucosamine diphosphorylase, EC 2.7.7.23
   N-Acetyl-D-glucosamine 1-phosphate + H+ + UTP ⇌ Diphosphate + UDP-N-acetyl-D-galactosamine  (cytosol)
   Genes: k141_42_188

2. Glutamine synthetase, EC 6.3.1.2
   ATP + L-Glutamate + Ammonium → ADP + L-Glutamine + H+ + Phosphate  (cytosol)
   Genes: k141_42_81 or k141_48_35

3. Glutaminase, EC 1.4.1.13, 1.4.7.1, 3.5.1.2, 3.5.1.38, 4.3.3.6, 6.3.4.2, 6.3.5.2, 6.3.5.4, 6.3.5.5
   L-Glutamine + H2O → L-Glutamate + Ammonium  (cytosol)
   Genes: k141_1_22 or k141_21_98 or k141_21_99 or k141_28_106 or k141_42_10

4. Glutamate dehydrogenase  NAD, EC 1.4.1.2, 1.4.1.3, 1.4.1.4
   L-Glutamate + H2O + NAD+ ⇌ 2-Oxoglutarate + H+ + NADH + Ammonium  (cytosol)
   Genes: k141_7_22

5. Glutamate dehydrogenase (NADP), EC 1.4.1.13, 1.4.1.3, 1.4.1.4
   L-Glutamate + H2O + NADP+ ⇌ 2-Oxoglutarate + H+ + NADPH + Ammonium  (cytosol)
   Genes: k141_7_22 or (k141_28_105 and k141_46_77)

6. Glutamate synthase  NADH2, EC 1.4.1.14
   2-Oxoglutarate + L-Glutamine + H+ + NADH → 2 L-Glutamate + NAD+  (cytosol)
   Genes: k141_28_105 or k141_28_106 or k141_4_40 or (k141_28_105 and k141_28_106)

7. Glutamate synthase (NADPH), EC 1.4.1.13
   2-Oxoglutarate + L-Glutamine + H+ + NADPH → 2 L-Glutamate + NADP+  (cytosol)
   Genes: k141_28_105 or k141_28_106 or k141_4_40 or (k141_28_105 and k141_28_106) or (k141_28_105 and k141_46_77)